B. adolescentis H1 (complicatedZ/CGP): Pyrimidine metabolism
Organism: an organism or community that the file does not name
36 reactions and 22 genes.
The model file names no subsystems; reactions are grouped by the subsystem or pathway that their identifiers have in BiGG, VMH, KEGG or MetaCyc, so a group may be only a fragment of its pathway.

- ATP + CMP + H+ ⇌ ADP + CDP in the cytosol. ATP:CMP phosphotransferase (EC 2.7.4.14, 2.7.4.25), encoded by AAJKHIPM_00203.
- ATP + H+ + dCMP ⇌ ADP + dCDP in the cytosol. ATP:dCMP phosphotransferase (EC 2.7.4.14, 2.7.4.25), encoded by AAJKHIPM_00203.
- dCTP + Cytidine ⇌ CMP + H+ + dCDP in the cytosol. dCTP:cytidine 5'-phosphotransferase (EC 2.7.1.48), encoded by AAJKHIPM_00484.
- Uridine + dCTP ⇌ H+ + UMP + dCDP in the cytosol. dCTP:uridine 5'-phosphotransferase (EC 2.7.1.48), encoded by AAJKHIPM_00484.
- dATP + Uridine ⇌ H+ + UMP + dADP in the cytosol. dATP:uridine 5'-phosphotransferase (EC 2.7.1.48), encoded by AAJKHIPM_00484.
- H2O + UMP → Phosphate + Uridine in the cytosol. Uridine 5'-monophosphate phosphohydrolase (EC 3.1.3.5), encoded by AAJKHIPM_00442.
- Uridine + TTP → H+ + UMP + dTDP in the cytosol. dTTP:uridine 5'-phosphotransferase (EC 2.7.1.48), encoded by AAJKHIPM_00484.
- dGTP + Uridine ⇌ H+ + UMP + dGDP in the cytosol. dGTP:uridine 5'-phosphotransferase (EC 2.7.1.48), encoded by AAJKHIPM_00484.
- ATP + H+ + UMP ⇌ ADP + UDP in the cytosol. ATP:UMP phosphotransferase (EC 2.7.4.14, 2.7.4.22, 2.7.4.4), encoded by AAJKHIPM_00235.
- Uridine + dUTP ⇌ H+ + UMP + dUDP in the cytosol. dUTP:uridine 5'-phosphotransferase (EC 2.7.1.48), encoded by AAJKHIPM_00484.
- dUTP + Cytidine ⇌ CMP + H+ + dUDP in the cytosol. dUTP:cytidine 5'-phosphotransferase (EC 2.7.1.48), encoded by AAJKHIPM_00484.
- ATP + H+ + dUMP ⇌ ADP + dUDP in the cytosol. ATP:dUMP phosphotransferase (EC 2.7.4.4, 2.7.4.9), encoded by AAJKHIPM_00997.
- dGTP + Cytidine ⇌ CMP + H+ + dGDP in the cytosol. dGTP:cytidine 5'-phosphotransferase (EC 2.7.1.48), encoded by AAJKHIPM_00484.
- ATP + H+ + dTMP ⇌ ADP + dTDP in the cytosol. ATP:dTMP phosphotransferase (EC 2.7.4.12, 2.7.4.13, 2.7.4.9), encoded by AAJKHIPM_00997.
- UTP + Uridine → UDP + H+ + UMP in the cytosol. UTP:uridine 5'-phosphotransferase (EC 2.7.1.48), encoded by AAJKHIPM_00484.
- dATP + Cytidine ⇌ CMP + H+ + dADP in the cytosol. dATP:cytidine 5'-phosphotransferase (EC 2.7.1.48), encoded by AAJKHIPM_00484.
- H2O + dCMP → Phosphate + Deoxycytidine in the cytosol. 2'-Deoxycytidine 5'-monophosphate phosphohydrolase (EC 3.1.3.-, 3.1.3.5), encoded by AAJKHIPM_00442.
- H2O + S-Dihydroorotate ⇌ H+ + N-Carbamoyl-L-aspartate in the cytosol. (S)-Dihydroorotate amidohydrolase (EC 3.5.2.3), encoded by AAJKHIPM_00261.
- H2O + CMP → Phosphate + Cytidine in the cytosol. Cytidine-5'-monophosphate phosphohydrolase (EC 3.1.3.5, 3.1.3.91), encoded by AAJKHIPM_00442.
- TTP + Cytidine → CMP + H+ + dTDP in the cytosol. dTTP:cytidine 5'-phosphotransferase (EC 2.7.1.48), encoded by AAJKHIPM_00484.
- Uracil + PRPP → PPi + H+ + UMP in the cytosol. UMP:diphosphate phospho-alpha-D-ribosyltransferase (EC 2.4.2.9), encoded by AAJKHIPM_01033.
- H2O + ATP + L-Glutamine + UTP → ADP + Phosphate + L-Glutamate + CTP + 2 H+ in the cytosol. UTP:L-glutamine amido-ligase (ADP-forming) (EC 6.3.4.2), encoded by AAJKHIPM_00317.
- CTP + trdrd → H2O + dCTP + trdox in the cytosol. 2'-Deoxyuridine 5'-triphosphate:oxydized-thioredoxin 2'-oxidoreductase (EC 1.17.4.2), encoded by AAJKHIPM_01551.
- 2 H2O + dCTP → PPi + NH3 + H+ + dUMP in the cytosol. dCTP aminohydrolase (dUMP-forming) (EC 3.5.4.30), encoded by AAJKHIPM_01850.
- H2O + dUMP → Phosphate + Deoxyuridine in the cytosol. 2'-Deoxyuridine 5'-monophosphate phosphohydrolase (EC 3.1.3.5), encoded by AAJKHIPM_00442.
- 5-10-Methylenetetrahydrofolate + dUMP → dTMP + Dihydrofolate in the cytosol. 5,10-Methylenetetrahydrofolate:dUMP C-methyltransferase (EC 2.1.1.45), encoded by AAJKHIPM_00756.
- H2O + dTMP → Phosphate + Thymidine in the cytosol. Thymidylate 5'-phosphohydrolase (EC 3.1.3.35, 3.1.3.5), encoded by AAJKHIPM_00442.
- NADPH + H+ + trdox ⇌ NADP + trdrd in the cytosol. NADPH:oxidized-thioredoxin oxidoreductase (EC 1.6.4.5, 1.8.1.9), encoded by AAJKHIPM_01164.
- UTP + trdrd → H2O + dUTP + trdox in the cytosol. 2'-Deoxyuridine 5'-triphosphate:oxydized-thioredoxin 2'-oxidoreductase (EC 1.17.4.2), encoded by AAJKHIPM_01551.
- H2O + dUTP → PPi + 2 H+ + dUMP in the cytosol. dUTP nucleotidohydrolase (EC 3.6.1.19, 3.6.1.23), encoded by AAJKHIPM_01307.
- ATP + NH3 + UTP → ADP + Phosphate + CTP + 2 H+ in the cytosol. UTP:ammonia ligase(ADP-forming) (EC 6.3.4.2), encoded by AAJKHIPM_00317.
- H2O + 2 ATP + L-Glutamine + H2CO3 → 2 ADP + Phosphate + L-Glutamate + 2 H+ + Carbamoylphosphate in the cytosol. hydrogen-carbonate:L-glutamine amido-ligase (ADP-forming, carbamate-phosphorylating) (EC 6.3.5.5), encoded by AAJKHIPM_00586 and AAJKHIPM_00587.
- L-Aspartate + Carbamoylphosphate → Phosphate + H+ + N-Carbamoyl-L-aspartate in the cytosol. Carbamoyl-phosphate:L-aspartate carbamoyltransferase (EC 2.1.3.2), encoded by AAJKHIPM_00263 or AAJKHIPM_00262.
- NAD + S-Dihydroorotate ⇌ NADH + H+ + Orotate in the cytosol. (S)-dihydroorotate:NAD+ oxidoreductase (EC 1.3.1.14, 1.3.3.2), encoded by AAJKHIPM_00259 or AAJKHIPM_00258.
- PRPP + Orotate → PPi + H+ + Orotidylic acid in the cytosol. Orotidine-5'-phosphate:diphosphate phospho-alpha-D-ribosyl-transferase (EC 2.4.2.10), encoded by AAJKHIPM_00257.
- H+ + Orotidylic acid → CO2 + UMP in the cytosol. orotidine-5'-phosphate carboxy-lyase (UMP-forming) (EC 4.1.1.23), encoded by AAJKHIPM_00585 or AAJKHIPM_00260.

Genes: AAJKHIPM_00203, AAJKHIPM_00484, AAJKHIPM_00442, AAJKHIPM_01551, AAJKHIPM_00585, AAJKHIPM_00260, AAJKHIPM_00257, AAJKHIPM_00261, AAJKHIPM_01033, AAJKHIPM_00317, AAJKHIPM_00263, AAJKHIPM_00262, AAJKHIPM_00586, AAJKHIPM_00587, AAJKHIPM_01850, AAJKHIPM_00259, AAJKHIPM_00258, AAJKHIPM_00997, AAJKHIPM_00235, AAJKHIPM_01307, AAJKHIPM_01164, AAJKHIPM_00756